# Degradation of aromatic compounds - Helicobacter pylori Gambia94/24
KEGG pathway heg01220
Organism: Helicobacter pylori Gambia94/24 (Prokaryotes > Bacteria > Campylobacterota > Helicobacter)
Genes are placed on KEGG's reference pathway by orthology. The organism may not use every step.
Class: Pathway map

Microorganisms are known to be capable of degrading diverse chemical substances including man-made chemicals in the environment that are mostly aromatic compounds. This diagram illustrates combination patterns of reaction modules for biodegradation of aromatic compounds, consisting of three main types of ring dihydroxylation modules, followed by meta- or ortho-cleavage modules, together with an optional preprocessing module for converting methyl group to carboxyl group on the aromatic ring.

## Reactions
- 2-Hydroxymuconate <=> gamma-Oxalocrotonate (R03966, EC 5.3.2.6). Catalysed by 4-oxalocrotonate tautomerase: HPGAM_04770.
- 2-Hydroxy-5-methyl-cis,cis-muconate <=> 2-Oxo-5-methyl-cis-muconate (R05389, EC 5.3.2.6). Catalysed by 4-oxalocrotonate tautomerase: HPGAM_04770.
- Phenol => 4-Hydroxybenzoate. 4-Hydroxybenzoate <=> Phenol + CO2 (R01238, EC 4.1.1.61). Catalysed by flavin prenyltransferase: HPGAM_07765.
